One subsystem of Generated by homology with MetaCyc database (JunGeng/Microbiota-D3), a genome-scale metabolic model of an organism or community that the file does not name: 4 reactions and 7 genes.

1. glucose-1-phosphate thymidylyltransferase;dTDP-glucose pyrophosphorylase, EC 2.7.7.24
   alpha-D-glucopyranose 1-phosphate + H+ + dTTP => dTDP-alpha-D-glucose + diphosphate  (system)
   Genes: WP_003499774.1 or WP_003502735.1 or WP_003510597.1

2. dTDP-glucose 4,6-dehydratase;dTDP-D-glucose 4,6-dehydratase;dTDP-glucose-4,6-dehydratase, EC 4.2.1.46
   dTDP-alpha-D-glucose => dTDP-4-dehydro-6-deoxy-alpha-D-glucopyranose + H2O  (system)
   Genes: WP_003502737.1 or WP_044911275.1

3. dTDP-4-dehydro-6-deoxy-alpha-D-glucose 3,5-epimerase;dTDP-4-dehydrorhamnose 3,5-epimerase;dTDP-4-keto-6-deoxyglucose 3,5-epimerase;dTDP-4-dehydro-6-deoxy-glucose-3,5-epimerase;dTDP-alpha-L-rhamnose synthase, EC 5.1.3.13
   dTDP-4-dehydro-6-deoxy-alpha-D-glucopyranose => dTDP-4-dehydro-beta-L-rhamnose  (system)
   Genes: WP_003497689.1

4. dTDP-4-dehydrorhamnose reductase;dTDP-alpha-L-rhamnose synthase, EC 1.1.1.133
   dTDP-beta-L-rhamnose + NADP+ <=> dTDP-4-dehydro-beta-L-rhamnose + NADPH + H+  (system)
   Genes: WP_003502739.1

Genes: WP_003499774.1, WP_003502735.1, WP_003510597.1, WP_003502737.1, WP_044911275.1, WP_003502739.1, WP_003497689.1

Subsystem: dTDP-L-rhamnose biosynthesis